One subsystem of Pseudomonas_aeruginosa_W60856_SEED_model (liaochen1988/Source_code_for_Pseudomonas_Metabolomics_Paper), a genome-scale metabolic model of Pseudomonas aeruginosa: 20 reactions and 27 genes.
The model file names no subsystems; reactions are grouped by the subsystem or pathway that their identifiers have in BiGG, VMH, KEGG or MetaCyc, so a group may be only a fragment of its pathway.

- ATP + Shikimate <-> ADP + H+ + 3-phosphoshikimate in the cytosol_0. ATP:shikimate 3-phosphotransferase (EC 2.7.1.71), encoded by fig|287.6620.peg.5957.
- Phosphoenolpyruvate + 3-phosphoshikimate -> Phosphate + 5-O--1-Carboxyvinyl-3-phosphoshikimate in the cytosol_0. Phosphoenolpyruvate 3 phosphoshikimate 5 O 1 carboxyvinyl transferase (EC 2.5.1.19), encoded by unknown gene.
- 5-O--1-Carboxyvinyl-3-phosphoshikimate -> Phosphate + Chorismate in the cytosol_0. 5 O 1 Carboxyvinyl 3 phosphoshikimate phosphate lyase chorismate forming (EC 4.2.3.5), encoded by fig|287.6620.peg.4223.
- L-Glutamine + Chorismate -> Pyruvate + L-Glutamate + H+ + Anthranilate in the cytosol_0. Chorismate pyruvate-lyase (amino-accepting) (EC 4.1.3.27), encoded by (fig|287.6620.peg.727 and fig|287.6620.peg.656) or fig|287.6620.peg.1634.
- Anthranilate + PRPP -> PPi + H+ + N-5-phosphoribosyl-anthranilate in the cytosol_0. N 5 Phospho D ribosylanthranilate pyrophosphate phosphoribosyl transferase (EC 2.4.2.18), encoded by fig|287.6620.peg.728.
- N-5-phosphoribosyl-anthranilate <-> 1-(2-carboxyphenylamino)-1-deoxyribulose 5-phosphate in the cytosol_0. N-(5-Phospho-beta-D-ribosyl)anthranilate ketol-isomerase (EC 5.3.1.24), encoded by fig|287.6620.peg.2479.
- H+ + 1-(2-carboxyphenylamino)-1-deoxyribulose 5-phosphate -> H2O + CO2 + Indoleglycerol phosphate in the cytosol_0. 1 2 Carboxyphenylamino 1 deoxy D ribulose 5 phosphate carboxy lyasecyclizing (EC 4.1.1.48), encoded by fig|287.6620.peg.729.
- Indoleglycerol phosphate <-> Glyceraldehyde3-phosphate + indol in the cytosol_0. 1S 2R 1 C indol 3 ylglycerol 3 phosphate D glyceraldehyde 3 phosphate lyase (EC 4.1.2.8, 4.2.1.20), encoded by (fig|287.6620.peg.37 and fig|287.6620.peg.36) or fig|287.6620.peg.6170.
- L-Serine + indol -> H2O + L-Tryptophan in the cytosol_0. L serine hydro lyase adding indole L tryptophan forming (EC 4.2.1.122, 4.2.1.20), encoded by (fig|287.6620.peg.37 and fig|287.6620.peg.36) or fig|287.6620.peg.6170.
- Chorismate -> Prephenate in the cytosol_0. Chorismate pyruvatemutase (EC 5.4.99.5), encoded by fig|287.6620.peg.6110.
- NAD + Prephenate -> NADH + CO2 + p-hydroxyphenylpyruvate in the cytosol_0. Prephenate:NAD+ oxidoreductase(decarboxylating) (EC 1.3.1.12), encoded by fig|287.6620.peg.2436.
- NADP + Prephenate -> NADPH + CO2 + p-hydroxyphenylpyruvate in the cytosol_0. Prephenate:NADP+ oxidoreductase(decarboxylating) (EC 1.3.1.13), encoded by fig|287.6620.peg.2436.
- H+ + Prephenate -> H2O + CO2 + Phenylpyruvate in the cytosol_0. prephenate hydro lyase decarboxylating phenylpyruvate forming (EC 4.2.1.51, 4.2.1.91), encoded by fig|287.6620.peg.2434 or fig|287.6620.peg.2058.
- Oxaloacetate + Pretyrosine <-> L-Aspartate + Prephenate in the cytosol_0. L arogenate 2 oxoglutarate aminotransferase (EC 2.6.1.57, 2.6.1.78), encoded by fig|287.6620.peg.2453 or fig|287.6620.peg.3301 or fig|287.6620.peg.2435 or fig|287.6620.peg.1771.
- NH3 + Chorismate -> H2O + Pyruvate + H+ + Anthranilate in the cytosol_0. chorismate pyruvate lyase amino accepting anthranilate forming (EC 4.1.3.27), encoded by (fig|287.6620.peg.656 and fig|287.6620.peg.727) or fig|287.6620.peg.1634.
- NADP + Shikimate <-> NADPH + H+ + 3-Dehydroshikimate in the cytosol_0. Shikimate NADP 3 oxidoreductase (EC 1.1.1.25, 1.1.1.282), encoded by fig|287.6620.peg.25 or fig|287.6620.peg.258.
- H+ + Pretyrosine -> H2O + CO2 + L-Phenylalanine in the cytosol_0. L arogenate hydro lyase decarboxylating L phenylalanine forming (EC 4.2.1.51, 4.2.1.91), encoded by fig|287.6620.peg.2058.
- H2O + Phosphoenolpyruvate + D-Erythrose4-phosphate -> Phosphate + DAHP in the cytosol_0. Phosphoenolpyruvate D erythrose 4 phosphate C 1 carboxyvinyltransferase phosphate hydrolysing 2 carboxy 2 oxoethyl forming (EC 2.5.1.54, 4.1.2.15), encoded by (fig|287.6620.peg.2703 or fig|287.6620.peg.4152) and fig|287.6620.peg.2806 and unknown gene.
- DAHP -> Phosphate + 5-Dehydroquinate in the cytosol_0. 2 Dehydro 3 deoxy D arabino heptonate 7 phosphate phosphate lyase cyclyzing (EC 4.2.3.4), encoded by fig|287.6620.peg.5956.
- 5-Dehydroquinate -> H2O + 3-Dehydroshikimate in the cytosol_0. 3-Dehydroquinate hydro-lyase (EC 4.2.1.10), encoded by fig|287.6620.peg.5753 or fig|287.6620.peg.259.

Genes: fig|287.6620.peg.37, fig|287.6620.peg.36, fig|287.6620.peg.6170, fig|287.6620.peg.5957, fig|287.6620.peg.2436, fig|287.6620.peg.5956, fig|287.6620.peg.727, fig|287.6620.peg.656, fig|287.6620.peg.1634, fig|287.6620.peg.6110, fig|287.6620.peg.25, fig|287.6620.peg.258, fig|287.6620.peg.2434, fig|287.6620.peg.2058, fig|287.6620.peg.4223, fig|287.6620.peg.2453, fig|287.6620.peg.3301, fig|287.6620.peg.2435, fig|287.6620.peg.1771, fig|287.6620.peg.2479, fig|287.6620.peg.728, fig|287.6620.peg.5753, fig|287.6620.peg.259, fig|287.6620.peg.2703, fig|287.6620.peg.4152, fig|287.6620.peg.2806, fig|287.6620.peg.729

Subsystem: Phenylalanine, tyrosine and tryptophan biosynthesis